1952454.0 (lanl/friendlyNets): Folate biosynthesis
Organism: Prevotellaceae bacterium UBA1633
13 reactions and 9 genes.
The model file names no subsystems; reactions are grouped by the subsystem or pathway that their identifiers have in BiGG, VMH, KEGG or MetaCyc, so a group may be only a fragment of its pathway.

1. chorismate:L-glutamine aminotransferase, EC 2.6.1.85
   L-Glutamine + Chorismate ⇌ ADC + L-Glutamate  (cytosol)
   Genes: MCI7777786.1

2. 7,8-dihydropteroate:L-glutamate ligase (ADP-forming), EC 6.3.2.12, 6.3.2.17
   ATP + L-Glutamate + Dihydropteroate → ADP + Phosphate + H+ + Dihydrofolate  (cytosol)
   Genes: MCI7776363.1 and MCI7776363.1

3. Tetrahydrofolate:L-glutamate gamma-ligase (ADP-forming), EC 6.3.2.17
   ATP + L-Glutamate + Tetrahydrofolate → THF-L-glutamate + ADP + Phosphate + H+  (cytosol)
   Genes: MCI7776363.1

4. 4-amino-4-deoxychorismate pyruvate-lyase, EC 4.1.3.38
   ADC → Pyruvate + H+ + ABEE  (cytosol)

5. 2-amino-4-hydroxy-6-hydroxymethyl-7,8-dihydropteridine-diphosphate:4-aminobenzoate 2-amino-4-hydroxydihydropteridine-6-methenyltransferase, EC 2.5.1.15
   ABEE + 2-Amino-4-hydroxy-6-hydroxymethyl-7-8-dihydropteridinediphosphate → PPi + H+ + Dihydropteroate  (cytosol)
   Genes: MCI7776533.1

6. 2-amino-4-hydroxy-6-hydroxymethyl-7,8-dihydropteridine:4-aminobenzoate 2-amino-4-hydroxydihydropteridine-6-methenyltransferase, EC 2.5.1.15
   ABEE + 6-hydroxymethyl dihydropterin ⇌ H2O + Dihydropteroate  (cytosol)
   Genes: MCI7776533.1

7. GTP 8,9-hydrolase, EC 3.5.4.16
   H2O + GTP → Formamidopyrimidine nucleoside triphosphate  (cytosol)
   Genes: MCI7777774.1

8. formamidopyrimidine nucleoside triphosphate amidohydrolase, EC 3.5.4.16
   Formamidopyrimidine nucleoside triphosphate + H2O ⇌ 2,5-Diaminopyrimidine nucleoside triphosphate + Formate + H+  (cytosol)
   Genes: MCI7777774.1

9. 2,5-Diaminopyrimidine nucleoside triphosphate mutase, EC 3.5.4.16
   2,5-Diaminopyrimidine nucleoside triphosphate ⇌ 2,5-Diamino-6-(5'-triphosphoryl-3',4'-trihydroxy-2'-oxopentyl)- amino-4-oxopyrimidine  (cytosol)
   Genes: MCI7777774.1

10. 2-Amino-4-hydroxy-6-(erythro-1,2,3-trihydroxypropyl) dihydropteridine triphosphate hydrolase, EC 3.5.4.16
   2,5-Diamino-6-(5'-triphosphoryl-3',4'-trihydroxy-2'-oxopentyl)- amino-4-oxopyrimidine → 7,8-Dihydroneopterin 3'-triphosphate + H2O  (cytosol)
   Genes: MCI7777819.1 or MCI7777774.1

11. 2-Amino-4-hydroxy-6-(erythro-1,2,3-trihydroxypropyl) dihydropteridine triphosphate phosphohydrolase (alkaline optimum), EC 3.1.3.1
   3 H2O + 7,8-Dihydroneopterin 3'-triphosphate → 3 Phosphate + 3 H+ + Dihydroneopterin  (cytosol)
   Genes: MCI7777527.1 or MCI7776249.1

12. 2-amino-4-hydroxy-6-(D-erythro-1,2,3-trihydroxypropyl)-7,8-dihydropteridine glycolaldehyde-lyase, EC 4.1.2.25
   Dihydroneopterin ⇌ Glycolaldehyde + 6-hydroxymethyl dihydropterin  (cytosol)
   Genes: MCI7776856.1

13. 7-aminomethyl-7-carbaguanine:NADP+ oxidoreductase, EC 1.7.1.13
   Base Q + 2 NADP ⇌ 7-Cyano-7-deazaguanine + 2 NADPH + 3 H+  (cytosol)
   Genes: MCI7776320.1